Pathway: Biosynthesis of secondary metabolites - Leisingera sp. M523 (part 1 of 2)
KEGG pathway leim01110
Organism: Leisingera sp. M523 (Prokaryotes > Bacteria > Alphaproteobacteria > Leisingera)
Projected from a reference pathway through KEGG orthologs, so not all of it need apply to this organism.
Class: Pathway map

## Valine/isoleucine biosynthesis, pyruvate => valine / 2-oxobutanoate => isoleucine (module M00019, complete in this genome)
Step 1: Pyruvate <=> (S)-2-Acetolactate. (S)-2-Acetolactate + CO2 <=> 2 Pyruvate (R00226, EC 2.2.1.6). Catalysed by acetolactate synthase I/II/III large subunit: K3557_02245, K3557_09840, K3557_10740; acetolactate synthase I/III small subunit: ilvN (K3557_10745).
Step 2: (S)-2-Acetolactate <=> 3-Hydroxy-3-methyl-2-oxobutanoic acid (R05071, EC 1.1.1.86). Catalysed by ketol-acid reductoisomerase: ilvC (K3557_03525).
Step 3: 3-Hydroxy-3-methyl-2-oxobutanoic acid <=> (R)-2,3-Dihydroxy-3-methylbutanoate. (R)-2,3-Dihydroxy-3-methylbutanoate + NADP+ <=> 3-Hydroxy-3-methyl-2-oxobutanoic acid + NADPH + H+ (R04440, EC 1.1.1.86). Catalysed by ketol-acid reductoisomerase: ilvC.
Alternative to steps 2-3: (S)-2-Acetolactate => (R)-2,3-Dihydroxy-3-methylbutanoate. (R)-2,3-Dihydroxy-3-methylbutanoate + NADP+ <=> (S)-2-Acetolactate + NADPH + H+ (R04439, EC 1.1.1.86). Catalysed by ketol-acid reductoisomerase: ilvC.
Step 4: (R)-2,3-Dihydroxy-3-methylbutanoate <=> 3-Methyl-2-oxobutanoic acid. (R)-2,3-Dihydroxy-3-methylbutanoate <=> 3-Methyl-2-oxobutanoic acid + H2O (R04441, EC 4.2.1.9). Catalysed by dihydroxy-acid dehydratase: ilvD (K3557_16075).
Step 5: 3-Methyl-2-oxobutanoic acid <=> L-Valine. L-Valine + 2-Oxoglutarate <=> 3-Methyl-2-oxobutanoic acid + L-Glutamate (R01214, EC 2.6.1.42). Catalysed by branched-chain amino acid aminotransferase: K3557_14055, K3557_18375, K3557_18860.
Step 6: New starting compound: 2-Oxobutanoate <=> (S)-2-Aceto-2-hydroxybutanoate. Pyruvate + 2-Oxobutanoate <=> (S)-2-Aceto-2-hydroxybutanoate + CO2 (R08648, EC 2.2.1.6). Catalysed by acetolactate synthase I/II/III large subunit: K3557_02245, K3557_09840, K3557_10740; acetolactate synthase I/III small subunit: ilvN.
Step 7: (S)-2-Aceto-2-hydroxybutanoate <=> (R)-3-Hydroxy-3-methyl-2-oxopentanoate (R05069, EC 1.1.1.86). Catalysed by ketol-acid reductoisomerase: ilvC.
Step 8: (R)-3-Hydroxy-3-methyl-2-oxopentanoate <=> (R)-2,3-Dihydroxy-3-methylpentanoate. (R)-2,3-Dihydroxy-3-methylpentanoate + NADP+ <=> (R)-3-Hydroxy-3-methyl-2-oxopentanoate + NADPH + H+ (R05068, EC 1.1.1.86). Catalysed by ketol-acid reductoisomerase: ilvC.
Step 9: (R)-2,3-Dihydroxy-3-methylpentanoate <=> (S)-3-Methyl-2-oxopentanoic acid. (R)-2,3-Dihydroxy-3-methylpentanoate <=> (S)-3-Methyl-2-oxopentanoic acid + H2O (R05070, EC 4.2.1.9). Catalysed by dihydroxy-acid dehydratase: ilvD.
Step 10: (S)-3-Methyl-2-oxopentanoic acid <=> L-Isoleucine. L-Isoleucine + 2-Oxoglutarate <=> (S)-3-Methyl-2-oxopentanoic acid + L-Glutamate (R02199, EC 2.6.1.42). Catalysed by branched-chain amino acid aminotransferase: K3557_14055, K3557_18375, K3557_18860.

## C5 isoprenoid biosynthesis, non-mevalonate pathway (module M00096, complete in this genome)
Step 1: D-Glyceraldehyde 3-phosphate + Pyruvate <=> 1-Deoxy-D-xylulose 5-phosphate. Pyruvate + D-Glyceraldehyde 3-phosphate <=> 1-Deoxy-D-xylulose 5-phosphate + CO2 (R05636, EC 2.2.1.7). Catalysed by 1-deoxy-D-xylulose-5-phosphate synthase: dxs (K3557_18405).
Step 2: 1-Deoxy-D-xylulose 5-phosphate <=> 2-C-Methyl-D-erythritol 4-phosphate. 2-C-Methyl-D-erythritol 4-phosphate + NADP+ <=> 1-Deoxy-D-xylulose 5-phosphate + NADPH + H+ (R05688, EC 1.1.1.267). Catalysed by 1-deoxy-D-xylulose-5-phosphate reductoisomerase: dxr (K3557_09390).
Step 3: 2-C-Methyl-D-erythritol 4-phosphate <=> 4-(Cytidine 5'-diphospho)-2-C-methyl-D-erythritol. 2-C-Methyl-D-erythritol 4-phosphate + CTP <=> 4-(Cytidine 5'-diphospho)-2-C-methyl-D-erythritol + Diphosphate (R05633, EC 2.7.7.60). Catalysed by 2-C-methyl-D-erythritol 4-phosphate cytidylyltransferase / 2-C-methyl-D-erythritol 2,4-cyclodiphosphate synthase: K3557_09125.
Step 4: 4-(Cytidine 5'-diphospho)-2-C-methyl-D-erythritol <=> 2-Phospho-4-(cytidine 5'-diphospho)-2-C-methyl-D-erythritol. 4-(Cytidine 5'-diphospho)-2-C-methyl-D-erythritol + ATP <=> 2-Phospho-4-(cytidine 5'-diphospho)-2-C-methyl-D-erythritol + ADP (R05634, EC 2.7.1.148). Catalysed by 4-diphosphocytidyl-2-C-methyl-D-erythritol kinase: K3557_14470.
Step 5: 2-Phospho-4-(cytidine 5'-diphospho)-2-C-methyl-D-erythritol <=> 2-C-Methyl-D-erythritol 2,4-cyclodiphosphate. 2-Phospho-4-(cytidine 5'-diphospho)-2-C-methyl-D-erythritol <=> 2-C-Methyl-D-erythritol 2,4-cyclodiphosphate + CMP (R05637, EC 4.6.1.12). Catalysed by 2-C-methyl-D-erythritol 4-phosphate cytidylyltransferase / 2-C-methyl-D-erythritol 2,4-cyclodiphosphate synthase: K3557_09125.
Step 6: 2-C-Methyl-D-erythritol 2,4-cyclodiphosphate <=> 1-Hydroxy-2-methyl-2-butenyl 4-diphosphate. 2-C-Methyl-D-erythritol 2,4-cyclodiphosphate + 2 Reduced ferredoxin <=> 1-Hydroxy-2-methyl-2-butenyl 4-diphosphate + H2O + 2 Oxidized ferredoxin (R08689, EC 1.17.7.1). Catalysed by (E)-4-hydroxy-3-methylbut-2-enyl-diphosphate synthase: ispG (K3557_10810). Alternatively: 1-Hydroxy-2-methyl-2-butenyl 4-diphosphate + H2O + Oxidized flavodoxin <=> 2-C-Methyl-D-erythritol 2,4-cyclodiphosphate + Reduced flavodoxin (R10859, EC 1.17.7.3). Catalysed by (E)-4-hydroxy-3-methylbut-2-enyl-diphosphate synthase: ispG.
Step 7: 1-Hydroxy-2-methyl-2-butenyl 4-diphosphate <=> Isopentenyl diphosphate. 1-Hydroxy-2-methyl-2-butenyl 4-diphosphate + 2 Reduced ferredoxin + 2 H+ <=> Isopentenyl diphosphate + 2 Oxidized ferredoxin + H2O (R05884, EC 1.17.7.4). Catalysed by 4-hydroxy-3-methylbut-2-en-1-yl diphosphate reductase: ispH (K3557_17065).
Step 8: Isopentenyl diphosphate <=> Dimethylallyl diphosphate (R01123, EC 5.3.3.2). Catalysed by isopentenyl-diphosphate Delta-isomerase: idi (K3557_19925).

## Shikimate pathway, phosphoenolpyruvate + erythrose-4P => chorismate (module M00022, complete in this genome)
Step 1: Phosphoenolpyruvate + D-Erythrose 4-phosphate <=> 2-Dehydro-3-deoxy-D-arabino-heptonate 7-phosphate. Phosphoenolpyruvate + D-Erythrose 4-phosphate + H2O <=> 2-Dehydro-3-deoxy-D-arabino-heptonate 7-phosphate + Orthophosphate (R01826, EC 2.5.1.54). Catalysed by 3-deoxy-7-phosphoheptulonate synthase: K3557_08645, K3557_16595.
Step 2: 2-Dehydro-3-deoxy-D-arabino-heptonate 7-phosphate <=> 3-Dehydroquinate. 2-Dehydro-3-deoxy-D-arabino-heptonate 7-phosphate <=> 3-Dehydroquinate + Orthophosphate (R03083, EC 4.2.3.4). Catalysed by 3-dehydroquinate synthase: aroB (K3557_07270).
Step 3: 3-Dehydroquinate <=> 3-Dehydroshikimate. 3-Dehydroquinate <=> 3-Dehydroshikimate + H2O (R03084, EC 4.2.1.10). Catalysed by 3-dehydroquinate dehydratase II: aroQ (K3557_08310).
Step 4: 3-Dehydroshikimate <=> Shikimate. Shikimate + NADP+ <=> 3-Dehydroshikimate + NADPH + H+ (R02413, EC 1.1.1.25). Catalysed by shikimate dehydrogenase: K3557_18760.
Step 5: Shikimate <=> Shikimate 3-phosphate. ATP + Shikimate <=> ADP + Shikimate 3-phosphate (R02412, EC 2.7.1.71). Catalysed by shikimate kinase: K3557_07265.
Step 6: Shikimate 3-phosphate <=> 5-O-(1-Carboxyvinyl)-3-phosphoshikimate. Phosphoenolpyruvate + Shikimate 3-phosphate <=> Orthophosphate + 5-O-(1-Carboxyvinyl)-3-phosphoshikimate (R03460, EC 2.5.1.19). Catalysed by 3-phosphoshikimate 1-carboxyvinyltransferase: aroA (K3557_00760).
Step 7: 5-O-(1-Carboxyvinyl)-3-phosphoshikimate <=> Chorismate. 5-O-(1-Carboxyvinyl)-3-phosphoshikimate <=> Chorismate + Orthophosphate (R01714, EC 4.2.3.5). Catalysed by chorismate synthase: aroC (K3557_19265).

## Tryptophan biosynthesis, chorismate => tryptophan (module M00023, complete in this genome)
Step 1: Chorismate <=> Anthranilate. Chorismate + Ammonia <=> Anthranilate + Pyruvate + H2O (R00985, EC 4.1.3.27). Catalysed by anthranilate synthase component I: trpE (K3557_08245); anthranilate synthase component II: K3557_08235. Alternatively: Chorismate + L-Glutamine <=> Anthranilate + Pyruvate + L-Glutamate (R00986, EC 4.1.3.27). Catalysed by anthranilate synthase component I: trpE; anthranilate synthase component II: K3557_08235.
Step 2: Anthranilate <=> N-(5-Phospho-D-ribosyl)anthranilate. N-(5-Phospho-D-ribosyl)anthranilate + Diphosphate <=> Anthranilate + 5-Phospho-alpha-D-ribose 1-diphosphate (R01073, EC 2.4.2.18). Catalysed by anthranilate phosphoribosyltransferase: trpD (K3557_08230).
Step 3: N-(5-Phospho-D-ribosyl)anthranilate <=> 1-(2-Carboxyphenylamino)-1-deoxy-D-ribulose 5-phosphate (R03509, EC 5.3.1.24). Catalysed by phosphoribosylanthranilate isomerase: K3557_02145.
Step 4: 1-(2-Carboxyphenylamino)-1-deoxy-D-ribulose 5-phosphate <=> Indoleglycerol phosphate. 1-(2-Carboxyphenylamino)-1-deoxy-D-ribulose 5-phosphate <=> Indoleglycerol phosphate + CO2 + H2O (R03508, EC 4.1.1.48). Catalysed by indole-3-glycerol phosphate synthase: trpC (K3557_08220).
Step 5: Indoleglycerol phosphate <=> L-Tryptophan. L-Serine + Indoleglycerol phosphate <=> L-Tryptophan + D-Glyceraldehyde 3-phosphate + H2O (R02722, EC 4.2.1.20). Catalysed by tryptophan synthase alpha chain: trpA (K3557_02175); tryptophan synthase beta chain: trpB (K3557_02150).

## Leucine biosynthesis, 2-oxoisovalerate => 2-oxoisocaproate (module M00432, complete in this genome)
Step 1: 3-Methyl-2-oxobutanoic acid + Acetyl-CoA <=> alpha-Isopropylmalate. alpha-Isopropylmalate + CoA <=> Acetyl-CoA + 3-Methyl-2-oxobutanoic acid + H2O (R01213, EC 2.3.3.13). Catalysed by 2-isopropylmalate synthase: K3557_01040, cimA (K3557_08555).
Step 2: alpha-Isopropylmalate <=> (2R,3S)-3-Isopropylmalate. alpha-Isopropylmalate <=> 2-Isopropylmaleate + H2O (R03968, EC 4.2.1.33). Catalysed by 3-isopropylmalate/(R)-2-methylmalate dehydratase large subunit: leuC (K3557_16265); 3-isopropylmalate/(R)-2-methylmalate dehydratase small subunit: leuD (K3557_16275). Then: (2R,3S)-3-Isopropylmalate <=> 2-Isopropylmaleate + H2O (R04001, EC 4.2.1.33). Catalysed by 3-isopropylmalate/(R)-2-methylmalate dehydratase large subunit: leuC; 3-isopropylmalate/(R)-2-methylmalate dehydratase small subunit: leuD.
Step 3: (2R,3S)-3-Isopropylmalate => 4-Methyl-2-oxopentanoate. (2R,3S)-3-Isopropylmalate + NAD+ <=> (2S)-2-Isopropyl-3-oxosuccinate + NADH + H+ (R04426, EC 1.1.1.85). Catalysed by 3-isopropylmalate dehydrogenase: leuB (K3557_16290). Then: 4-Methyl-2-oxopentanoate + CO2 <=> (2S)-2-Isopropyl-3-oxosuccinate (R01652). Non-enzymatic.

## Cysteine biosynthesis, serine => cysteine (module M00021, complete in this genome)
Step 1: L-Serine <=> O-Acetyl-L-serine. L-Serine + Acetyl-CoA <=> O-Acetyl-L-serine + CoA (R00586, EC 2.3.1.30). Catalysed by serine O-acetyltransferase: cysE (K3557_07835).
Step 2: O-Acetyl-L-serine + Hydrogen sulfide <=> L-Cysteine. O-Acetyl-L-serine + Hydrogen sulfide <=> L-Cysteine + Acetate (R00897, EC 2.5.1.47). Catalysed by cysteine synthase: K3557_00345, K3557_07205, cysK (K3557_07840).

## C10-C20 isoprenoid biosynthesis, bacteria (module M00364, complete in this genome)
Step 1: Dimethylallyl diphosphate + Isopentenyl diphosphate <=> Geranyl diphosphate. Dimethylallyl diphosphate + Isopentenyl diphosphate <=> Diphosphate + Geranyl diphosphate (R01658, EC 2.5.1.1). Catalysed by farnesyl diphosphate synthase: K3557_18400.
Step 2: Geranyl diphosphate + Isopentenyl diphosphate <=> trans,trans-Farnesyl diphosphate. Geranyl diphosphate + Isopentenyl diphosphate <=> Diphosphate + trans,trans-Farnesyl diphosphate (R02003, EC 2.5.1.10). Catalysed by farnesyl diphosphate synthase: K3557_18400.
Step 3: trans,trans-Farnesyl diphosphate + Isopentenyl diphosphate <=> Geranylgeranyl diphosphate. Reaction R02061. No gene is listed for this step.

## Heme biosynthesis, plants and bacteria, glutamate => heme (module M00121, partly present)
Step 1: L-Glutamate <=> L-Glutamyl-tRNA(Glu). tRNA(Glu) + L-Glutamate + ATP <=> L-Glutamyl-tRNA(Glu) + Diphosphate + AMP (R05578, EC 6.1.1.17). Catalysed by glutamyl-tRNA synthetase: gltX (K3557_01080), gltX (K3557_08195).
Step 2: L-Glutamyl-tRNA(Glu) <=> (S)-4-Amino-5-oxopentanoate. Reaction R04109. No gene is listed for this step.
Step 3: (S)-4-Amino-5-oxopentanoate <=> 5-Aminolevulinate. 5-Aminolevulinate <=> (S)-4-Amino-5-oxopentanoate (R02272, EC 5.4.3.8). Catalysed by glutamate-1-semialdehyde 2,1-aminomutase: K3557_02440, K3557_13840.
Step 4: 5-Aminolevulinate <=> Porphobilinogen. 2 5-Aminolevulinate <=> Porphobilinogen + 2 H2O (R00036, EC 4.2.1.24). Catalysed by porphobilinogen synthase: hemB (K3557_09050).
Step 5: Porphobilinogen <=> Hydroxymethylbilane. 4 Porphobilinogen + H2O <=> Hydroxymethylbilane + 4 Ammonia (R00084, EC 2.5.1.61). Catalysed by hydroxymethylbilane synthase: hemC (K3557_14795).
Step 6: Hydroxymethylbilane <=> Uroporphyrinogen III. Hydroxymethylbilane <=> Uroporphyrinogen III + H2O (R03165, EC 4.2.1.75). Catalysed by uroporphyrinogen-III synthase: K3557_18590.
Step 7: Uroporphyrinogen III <=> Coproporphyrinogen III. Uroporphyrinogen III <=> Coproporphyrinogen III + 4 CO2 (R03197, EC 4.1.1.37). Catalysed by uroporphyrinogen decarboxylase: hemE (K3557_14790).
Step 8: Coproporphyrinogen III <=> Protoporphyrinogen IX. Coproporphyrinogen III + Oxygen <=> Protoporphyrinogen IX + 2 CO2 + 2 H2O (R03220, EC 1.3.3.3). Catalysed by coproporphyrinogen III oxidase: hemF (K3557_14865). Alternatively: Coproporphyrinogen III + 2 S-Adenosyl-L-methionine <=> Protoporphyrinogen IX + 2 CO2 + 2 L-Methionine + 2 5'-Deoxyadenosine (R06895, EC 1.3.98.3). Catalysed by oxygen-independent coproporphyrinogen III oxidase: hemN (K3557_15040), hemN (K3557_19190).
Step 9: Protoporphyrinogen IX => Protoporphyrin. Protoporphyrinogen IX + 3 Acceptor <=> Protoporphyrin + 3 Reduced acceptor (R12605, EC 1.3.99.-). Catalysed by protoporphyrinogen IX oxidase: K3557_18770.
Step 10: Protoporphyrin <=> Heme. Protoporphyrin + Fe2+ <=> Heme + 2 H+ (R00310, EC 4.98.1.1). Catalysed by protoporphyrin/coproporphyrin ferrochelatase: hemH (K3557_18970).

## Photorespiration (module M00532, partly present)
Step 1: D-Ribulose 1,5-bisphosphate <=> 2-Phosphoglycolate + 3-Phospho-D-glycerate. Reaction R03140. No gene is listed for this step.
Step 2: 2-Phosphoglycolate <=> Glycolate. 2-Phosphoglycolate + H2O <=> Glycolate + Orthophosphate (R01334, EC 3.1.3.18). Catalysed by phosphoglycolate phosphatase: K3557_11495, K3557_12535, K3557_16570.
Step 3: Glycolate + Oxygen <=> Glyoxylate + Hydrogen peroxide (R00475, EC 1.1.3.15). Catalysed by glycolate dehydrogenase FAD-linked subunit: K3557_16230; glycolate dehydrogenase FAD-binding subunit: K3557_16225; glycolate dehydrogenase iron-sulfur subunit: glcF (K3557_16220).
Step 4: Hydrogen peroxide <=> Oxygen. 2 Hydrogen peroxide <=> Oxygen + 2 H2O (R00009, EC 1.11.1.6). Catalysed by catalase: K3557_13410, K3557_13430.
Step 5: From the product of step 3: Glyoxylate + L-Glutamate <=> 2-Oxoglutarate + Glycine. Glycine + 2-Oxoglutarate <=> Glyoxylate + L-Glutamate (R00372, EC 2.6.1.44). Catalysed by alanine-glyoxylate transaminase / serine-glyoxylate transaminase / serine-pyruvate transaminase: K3557_04665.
Alternative to step 5: Glyoxylate => Glycine. L-Alanine + Glyoxylate <=> Pyruvate + Glycine (R00369, EC 2.6.1.44). Catalysed by alanine-glyoxylate transaminase / serine-glyoxylate transaminase / serine-pyruvate transaminase: K3557_04665.
Step 6: Glycine <=> L-Serine. 5,10-Methylenetetrahydrofolate + Glycine + H2O <=> Tetrahydrofolate + L-Serine (R00945, EC 2.1.2.1). Catalysed by glycine hydroxymethyltransferase: K3557_10105.
Step 7: L-Serine + Glyoxylate <=> Hydroxypyruvate + Glycine (R00588, EC 2.6.1.45). Catalysed by alanine-glyoxylate transaminase / serine-glyoxylate transaminase / serine-pyruvate transaminase: K3557_04665.
Step 8: Hydroxypyruvate <=> D-Glycerate. D-Glycerate + NAD+ <=> Hydroxypyruvate + NADH + H+ (R01388, EC 1.1.1.26, 1.1.1.81). Catalysed by glyoxylate reductase: K3557_13105; glyoxylate/hydroxypyruvate reductase: K3557_01000, K3557_03000. Alternatively: D-Glycerate + NADP+ <=> Hydroxypyruvate + NADPH + H+ (R01392, EC 1.1.1.79, 1.1.1.81). Catalysed by glyoxylate/hydroxypyruvate reductase: K3557_01000, K3557_03000.
Step 9: D-Glycerate <=> 3-Phospho-D-glycerate. Reaction R01514. No gene is listed for this step.
Step 10: From the product of step 7: Glycine <=> Ammonia. Glycine + Tetrahydrofolate + NAD+ <=> 5,10-Methylenetetrahydrofolate + Ammonia + CO2 + NADH + H+ (R01221, EC 1.4.1.27). Catalysed by glycine cleavage system P protein (glycine dehydrogenase): gcvP (K3557_02380); dihydrolipoyl dehydrogenase: lpdA (K3557_02410), lpdA (K3557_07945), lpdA (K3557_14345); glycine cleavage system T protein (aminomethyltransferase): K3557_00505, gcvT (K3557_02390); glycine cleavage system H protein: gcvH (K3557_02385), gcvH (K3557_02990).

## Riboflavin biosynthesis, plants and bacteria, GTP => riboflavin/FMN/FAD (module M00125, partly present)
Step 1: GTP <=> 2,5-Diamino-6-(5-phospho-D-ribosylamino)pyrimidin-4(3H)-one. GTP + 4 H2O <=> Formate + 2,5-Diamino-6-(5-phospho-D-ribosylamino)pyrimidin-4(3H)-one + 2 Orthophosphate (R00425, EC 3.5.4.25). Catalysed by GTP cyclohydrolase II: ribA (K3557_19660); 3,4-dihydroxy 2-butanone 4-phosphate synthase / GTP cyclohydrolase II: ribB (K3557_12325).
Step 2: 2,5-Diamino-6-(5-phospho-D-ribosylamino)pyrimidin-4(3H)-one <=> 5-Amino-6-(5'-phosphoribosylamino)uracil. 2,5-Diamino-6-(5-phospho-D-ribosylamino)pyrimidin-4(3H)-one + H2O <=> 5-Amino-6-(5'-phosphoribosylamino)uracil + Ammonia (R03459, EC 3.5.4.26). Catalysed by diaminohydroxyphosphoribosylaminopyrimidine deaminase / 5-amino-6-(5-phosphoribosylamino)uracil reductase: ribD (K3557_12355).
Step 3: 5-Amino-6-(5'-phosphoribosylamino)uracil <=> 5-Amino-6-(5'-phospho-D-ribitylamino)uracil. 5-Amino-6-(5'-phospho-D-ribitylamino)uracil + NADP+ <=> 5-Amino-6-(5'-phosphoribosylamino)uracil + NADPH + H+ (R03458, EC 1.1.1.193). Catalysed by diaminohydroxyphosphoribosylaminopyrimidine deaminase / 5-amino-6-(5-phosphoribosylamino)uracil reductase: ribD.
Step 4: 5-Amino-6-(5'-phospho-D-ribitylamino)uracil <=> 5-Amino-6-(1-D-ribitylamino)uracil. Reaction R07280. No gene is listed for this step.
Step 5: New starting compound: D-Ribulose 5-phosphate <=> L-3,4-Dihydroxybutan-2-one 4-phosphate. D-Ribulose 5-phosphate <=> L-3,4-Dihydroxybutan-2-one 4-phosphate + Formate (R07281, EC 4.1.99.12). Catalysed by 3,4-dihydroxy 2-butanone 4-phosphate synthase / GTP cyclohydrolase II: ribB.
Step 6: 5-Amino-6-(1-D-ribitylamino)uracil + L-3,4-Dihydroxybutan-2-one 4-phosphate <=> 6,7-Dimethyl-8-(D-ribityl)lumazine. 5-Amino-6-(1-D-ribitylamino)uracil + L-3,4-Dihydroxybutan-2-one 4-phosphate <=> 6,7-Dimethyl-8-(D-ribityl)lumazine + 2 H2O + Orthophosphate (R04457, EC 2.5.1.78). Catalysed by 6,7-dimethyl-8-ribityllumazine synthase: K3557_12320, K3557_19285.
Step 7: 6,7-Dimethyl-8-(D-ribityl)lumazine <=> Riboflavin. 2 6,7-Dimethyl-8-(D-ribityl)lumazine <=> Riboflavin + 5-Amino-6-(1-D-ribitylamino)uracil (R00066, EC 2.5.1.9). Catalysed by riboflavin synthase: K3557_12335.
Step 8: Riboflavin <=> FMN. ATP + Riboflavin <=> ADP + FMN (R00549, EC 2.7.1.26). Catalysed by riboflavin kinase / FMN adenylyltransferase: K3557_04040.
Step 9: FMN <=> FAD. ATP + FMN <=> Diphosphate + FAD (R00161, EC 2.7.7.2). Catalysed by riboflavin kinase / FMN adenylyltransferase: K3557_04040.

## Lysine biosynthesis, DAP aminotransferase pathway, aspartate => lysine (module M00527, partly present)
Step 1: L-Aspartate <=> 4-Phospho-L-aspartate. ATP + L-Aspartate <=> ADP + 4-Phospho-L-aspartate (R00480, EC 2.7.2.4). Catalysed by aspartate kinase: K3557_10425.
Step 2: 4-Phospho-L-aspartate <=> L-Aspartate 4-semialdehyde. L-Aspartate 4-semialdehyde + Orthophosphate + NADP+ <=> 4-Phospho-L-aspartate + NADPH + H+ (R02291, EC 1.2.1.11). Catalysed by aspartate-semialdehyde dehydrogenase: K3557_20250.
Step 3: L-Aspartate 4-semialdehyde <=> (2S,4S)-4-Hydroxy-2,3,4,5-tetrahydrodipicolinate. L-Aspartate 4-semialdehyde + Pyruvate <=> (2S,4S)-4-Hydroxy-2,3,4,5-tetrahydrodipicolinate + H2O (R10147, EC 4.3.3.7). Catalysed by 4-hydroxy-tetrahydrodipicolinate synthase: dapA (K3557_15820).
Step 4: (2S,4S)-4-Hydroxy-2,3,4,5-tetrahydrodipicolinate <=> 2,3,4,5-Tetrahydrodipicolinate. 2,3,4,5-Tetrahydrodipicolinate + NAD+ + H2O <=> (2S,4S)-4-Hydroxy-2,3,4,5-tetrahydrodipicolinate + NADH + H+ (R04198, EC 1.17.1.8). Catalysed by 4-hydroxy-tetrahydrodipicolinate reductase: dapB (K3557_17865). Alternatively: 2,3,4,5-Tetrahydrodipicolinate + NADP+ + H2O <=> (2S,4S)-4-Hydroxy-2,3,4,5-tetrahydrodipicolinate + NADPH + H+ (R04199, EC 1.17.1.8). Catalysed by 4-hydroxy-tetrahydrodipicolinate reductase: dapB.
Step 5: 2,3,4,5-Tetrahydrodipicolinate <=> LL-2,6-Diaminoheptanedioate. Reaction R07613. No gene is listed for this step.
Step 6: LL-2,6-Diaminoheptanedioate <=> meso-2,6-Diaminoheptanedioate (R02735, EC 5.1.1.7). Catalysed by diaminopimelate epimerase: dapF (K3557_19330).
Step 7: meso-2,6-Diaminoheptanedioate <=> L-Lysine. meso-2,6-Diaminoheptanedioate <=> L-Lysine + CO2 (R00451, EC 4.1.1.20). Catalysed by diaminopimelate decarboxylase: lysA (K3557_14380).

## Histidine biosynthesis, PRPP => histidine (module M00026, partly present)
Step 1: 5-Phospho-alpha-D-ribose 1-diphosphate <=> 1-(5-Phospho-D-ribosyl)-ATP. 1-(5-Phospho-D-ribosyl)-ATP + Diphosphate <=> ATP + 5-Phospho-alpha-D-ribose 1-diphosphate (R01071, EC 2.4.2.17). Catalysed by ATP phosphoribosyltransferase: hisG (K3557_12970); ATP phosphoribosyltransferase regulatory subunit: K3557_12975.
Step 2: 1-(5-Phospho-D-ribosyl)-ATP <=> Phosphoribosyl-AMP. 1-(5-Phospho-D-ribosyl)-ATP + H2O <=> Phosphoribosyl-AMP + Diphosphate (R04035, EC 3.6.1.31). Catalysed by phosphoribosyl-ATP pyrophosphohydrolase: K3557_12015.
Step 3: Phosphoribosyl-AMP <=> 5-(5-Phospho-D-ribosylaminoformimino)-1-(5-phosphoribosyl)-imidazole-4-carboxamide. Phosphoribosyl-AMP + H2O <=> 5-(5-Phospho-D-ribosylaminoformimino)-1-(5-phosphoribosyl)-imidazole-4-carboxamide (R04037, EC 3.5.4.19). Catalysed by phosphoribosyl-AMP cyclohydrolase: hisI (K3557_09320).
Step 4: 5-(5-Phospho-D-ribosylaminoformimino)-1-(5-phosphoribosyl)-imidazole-4-carboxamide <=> N-(5'-Phospho-D-1'-ribulosylformimino)-5-amino-1-(5''-phospho-D-ribosyl)-4-imidazolecarboxamide (R04640, EC 5.3.1.16). Catalysed by phosphoribosylformimino-5-aminoimidazole carboxamide ribotide isomerase: K3557_07715, hisA (K3557_11990).
Step 5: N-(5'-Phospho-D-1'-ribulosylformimino)-5-amino-1-(5''-phospho-D-ribosyl)-4-imidazolecarboxamide <=> D-erythro-1-(Imidazol-4-yl)glycerol 3-phosphate. N-(5'-Phospho-D-1'-ribulosylformimino)-5-amino-1-(5''-phospho-D-ribosyl)-4-imidazolecarboxamide + L-Glutamine <=> D-erythro-1-(Imidazol-4-yl)glycerol 3-phosphate + 1-(5'-Phosphoribosyl)-5-amino-4-imidazolecarboxamide + L-Glutamate (R04558, EC 4.3.2.10). Catalysed by imidazole glycerol-phosphate synthase subunit HisF: hisF (K3557_12010); imidazole glycerol-phosphate synthase subunit HisH: hisH (K3557_11965).
Step 6: D-erythro-1-(Imidazol-4-yl)glycerol 3-phosphate <=> 3-(Imidazol-4-yl)-2-oxopropyl phosphate. D-erythro-1-(Imidazol-4-yl)glycerol 3-phosphate <=> 3-(Imidazol-4-yl)-2-oxopropyl phosphate + H2O (R03457, EC 4.2.1.19). Catalysed by imidazoleglycerol-phosphate dehydratase: hisB (K3557_11960).
Step 7: 3-(Imidazol-4-yl)-2-oxopropyl phosphate <=> L-Histidinol phosphate. L-Histidinol phosphate + 2-Oxoglutarate <=> 3-(Imidazol-4-yl)-2-oxopropyl phosphate + L-Glutamate (R03243, EC 2.6.1.9). Catalysed by histidinol-phosphate aminotransferase: hisC (K3557_03855), K3557_04675.
Step 8: L-Histidinol phosphate <=> L-Histidinol. Reaction R03013. No gene is listed for this step.
Step 9: L-Histidinol <=> L-Histidinal. Reaction R03012. No gene is listed for this step.
Step 10: L-Histidinal <=> L-Histidine. Reaction R01163. No gene is listed for this step.

## Siroheme biosynthesis, glutamyl-tRNA => siroheme (module M00846, partly present)
Step 1: L-Glutamyl-tRNA(Glu) <=> (S)-4-Amino-5-oxopentanoate. Reaction R04109. No gene is listed for this step.
Step 2: (S)-4-Amino-5-oxopentanoate <=> 5-Aminolevulinate. Reaction R02272 (K3557_02440, K3557_13840), as in step 3 of module M00121.
Step 3: 5-Aminolevulinate <=> Porphobilinogen. Reaction R00036 (hemB), as in step 4 of module M00121.
Step 4: Porphobilinogen <=> Hydroxymethylbilane. Reaction R00084 (hemC), as in step 5 of module M00121.
Step 5: Hydroxymethylbilane <=> Uroporphyrinogen III. Reaction R03165 (K3557_18590), as in step 6 of module M00121.
Step 6: Uroporphyrinogen III <=> Precorrin 2. 2 S-Adenosyl-L-methionine + Uroporphyrinogen III <=> 2 S-Adenosyl-L-homocysteine + Precorrin 2 (R03194, EC 2.1.1.107). Catalysed by uroporphyrin-III C-methyltransferase / precorrin-2 dehydrogenase / sirohydrochlorin ferrochelatase: cobA (K3557_14845); uroporphyrin-III C-methyltransferase: cobA (K3557_10980), cobA (K3557_12785).
Step 7: Precorrin 2 <=> Sirohydrochlorin. Precorrin 2 + NAD+ <=> Sirohydrochlorin + NADH + H+ (R03947, EC 1.3.1.76). Catalysed by uroporphyrin-III C-methyltransferase / precorrin-2 dehydrogenase / sirohydrochlorin ferrochelatase: cobA.
Step 8: Sirohydrochlorin <=> Siroheme. Siroheme + 2 H+ <=> Fe2+ + Sirohydrochlorin (R02864, EC 4.99.1.4). Catalysed by uroporphyrin-III C-methyltransferase / precorrin-2 dehydrogenase / sirohydrochlorin ferrochelatase: cobA.

## Glyoxylate cycle (module M00012, partly present)
Step 1: Acetyl-CoA + Oxaloacetate <=> Citrate. Citrate + CoA <=> Acetyl-CoA + H2O + Oxaloacetate (R00351, EC 2.3.3.1). Catalysed by citrate synthase: K3557_08190.
Step 2: Citrate <=> cis-Aconitate. Citrate <=> cis-Aconitate + H2O (R01325, EC 4.2.1.3). Catalysed by aconitate hydratase A / 2-methylisocitrate dehydratase: acnA (K3557_07505).
Step 3: cis-Aconitate <=> Isocitrate. Isocitrate <=> cis-Aconitate + H2O (R01900, EC 4.2.1.3). Catalysed by aconitate hydratase A / 2-methylisocitrate dehydratase: acnA.
Step 4: Isocitrate <=> Glyoxylate. Reaction R00479. No gene is listed for this step.
Step 5: Acetyl-CoA + Glyoxylate <=> (S)-Malate. (S)-Malate + CoA <=> Acetyl-CoA + H2O + Glyoxylate (R00472, EC 2.3.3.9). Catalysed by malate synthase: K3557_11680.
Step 6: (S)-Malate <=> Oxaloacetate. (S)-Malate + NAD+ <=> Oxaloacetate + NADH + H+ (R00342, EC 1.1.1.37). Catalysed by malate dehydrogenase: mdh (K3557_14290).

## Ubiquinone biosynthesis, prokaryotes, chorismate (+ polyprenyl-PP) => ubiquinol (module M00117, partly present)
Step 1: Chorismate <=> 4-Hydroxybenzoate. Reaction R01302. No gene is listed for this step.
Step 2: 4-Hydroxybenzoate + all-trans-Polyprenyl diphosphate <=> 4-Hydroxy-3-polyprenylbenzoate. all-trans-Polyprenyl diphosphate + 4-Hydroxybenzoate <=> 4-Hydroxy-3-polyprenylbenzoate + Diphosphate (R05000, EC 2.5.1.39). Catalysed by 4-hydroxybenzoate polyprenyltransferase: ubiA (K3557_14690).
Step 3: 4-Hydroxy-3-polyprenylbenzoate <=> 2-Polyprenylphenol. Reaction R04985. No gene is listed for this step.
Step 4: 2-Polyprenylphenol <=> 2-Polyprenyl-6-hydroxyphenol. Reaction R08768. No gene is listed for this step.
Step 5: 2-Polyprenyl-6-hydroxyphenol <=> 2-Polyprenyl-6-methoxyphenol. 2-Polyprenyl-6-hydroxyphenol + S-Adenosyl-L-methionine <=> 2-Polyprenyl-6-methoxyphenol + S-Adenosyl-L-homocysteine (R08769, EC 2.1.1.222). Catalysed by 2-polyprenyl-6-hydroxyphenyl methylase / 3-demethylubiquinone-9 3-methyltransferase: ubiG (K3557_19000).
Step 6: 2-Polyprenyl-6-methoxyphenol <=> 2-Methoxy-6-all-trans-polyprenyl-1,4-benzoquinol. 2-Polyprenyl-6-methoxyphenol + Oxygen <=> 2-Methoxy-6-all-trans-polyprenyl-1,4-benzoquinol + H2O (R12658, EC 1.14.13.-). Catalysed by 2-octaprenyl-6-methoxyphenol hydroxylase: K3557_03550, K3557_19695.
Step 7: 2-Methoxy-6-all-trans-polyprenyl-1,4-benzoquinol <=> 5-Methoxy-2-methyl-3-(all-trans-polyprenyl)benzene-1,4-diol. S-Adenosyl-L-methionine + 2-Methoxy-6-all-trans-polyprenyl-1,4-benzoquinol <=> S-Adenosyl-L-homocysteine + 5-Methoxy-2-methyl-3-(all-trans-polyprenyl)benzene-1,4-diol (R09737, EC 2.1.1.201). Catalysed by demethylmenaquinone methyltransferase / 2-methoxy-6-polyprenyl-1,4-benzoquinol methylase: ubiE (K3557_17905).
Step 8: 5-Methoxy-2-methyl-3-(all-trans-polyprenyl)benzene-1,4-diol <=> 3-Demethylubiquinol. Reaction R12067. No gene is listed for this step.
Step 9: 3-Demethylubiquinol <=> Ubiquinol. S-Adenosyl-L-methionine + 3-Demethylubiquinol <=> S-Adenosyl-L-homocysteine + Ubiquinol (R12657, EC 2.1.1.64). Catalysed by 2-polyprenyl-6-hydroxyphenyl methylase / 3-demethylubiquinone-9 3-methyltransferase: ubiG.

## Threonine biosynthesis, aspartate => homoserine => threonine (module M00018, partly present)
Step 1: L-Aspartate <=> 4-Phospho-L-aspartate. Reaction R00480 (K3557_10425), as in step 1 of module M00527.
Step 2: 4-Phospho-L-aspartate <=> L-Aspartate 4-semialdehyde. Reaction R02291 (K3557_20250), as in step 2 of module M00527.
Step 3: L-Aspartate 4-semialdehyde <=> L-Homoserine. L-Homoserine + NAD+ <=> L-Aspartate 4-semialdehyde + NADH + H+ (R01773, EC 1.1.1.3). Catalysed by homoserine dehydrogenase: K3557_12495. Alternatively: L-Homoserine + NADP+ <=> L-Aspartate 4-semialdehyde + NADPH + H+ (R01775, EC 1.1.1.3). Catalysed by homoserine dehydrogenase: K3557_12495.
Step 4: L-Homoserine <=> O-Phospho-L-homoserine. Reaction R01771. No gene is listed for this step.
Step 5: O-Phospho-L-homoserine <=> L-Threonine. O-Phospho-L-homoserine + H2O <=> L-Threonine + Orthophosphate (R01466, EC 4.2.3.1). Catalysed by threonine synthase: thrC (K3557_03375).

## Ornithine-ammonia cycle (module M00978, partly present)
Step 1: Ammonia <=> L-Glutamine. ATP + L-Glutamate + Ammonia <=> ADP + Orthophosphate + L-Glutamine (R00253, EC 6.3.1.2). Catalysed by glutamine synthetase: K3557_02985, K3557_05915, K3557_05925, glnA (K3557_07590), K3557_13885, K3557_13990.
Step 2: L-Glutamine <=> Carbamoyl phosphate. 2 ATP + L-Glutamine + HCO3- + H2O <=> 2 ADP + Orthophosphate + L-Glutamate + Carbamoyl phosphate (R00575, EC 6.3.5.5). Catalysed by carbamoyl-phosphate synthase large subunit: carB (K3557_04320); carbamoyl-phosphate synthase small subunit: carA (K3557_03575).
Step 3: Carbamoyl phosphate <=> L-Citrulline. Carbamoyl phosphate + L-Ornithine <=> Orthophosphate + L-Citrulline (R01398, EC 2.1.3.3). Catalysed by ornithine carbamoyltransferase: argF (K3557_04505).
Step 4: L-Citrulline <=> N-(L-Arginino)succinate. ATP + L-Citrulline + L-Aspartate <=> AMP + Diphosphate + N-(L-Arginino)succinate (R01954, EC 6.3.4.5). Catalysed by argininosuccinate synthase: K3557_18880.
Step 5: N-(L-Arginino)succinate <=> L-Arginine. N-(L-Arginino)succinate <=> Fumarate + L-Arginine (R01086, EC 4.3.2.1). Catalysed by argininosuccinate lyase: argH (K3557_14390).
Step 6: L-Arginine <=> CO2 + Ammonia. Reaction R13308. No gene is listed for this step.

## Phenylalanine biosynthesis, chorismate => phenylpyruvate => phenylalanine (module M00024, partly present)
Step 1: Chorismate <=> Prephenate (R01715, EC 5.4.99.5). Catalysed by chorismate mutase: K3557_17280.
Step 2: Prephenate <=> Phenylpyruvate. Prephenate <=> Phenylpyruvate + H2O + CO2 (R01373, EC 4.2.1.51). Catalysed by prephenate dehydratase: K3557_15075.
Step 3: Phenylpyruvate <=> L-Phenylalanine. L-Phenylalanine + 2-Oxoglutarate <=> Phenylpyruvate + L-Glutamate (R00694, EC 2.6.1.1, 2.6.1.9). Catalysed by aspartate aminotransferase: K3557_05720; aspartate aminotransferase: K3557_16040; histidinol-phosphate aminotransferase: hisC, K3557_04675.

## Pantothenate biosynthesis, valine/L-aspartate => pantothenate (module M00119, partly present)
Step 1: L-Valine <=> 3-Methyl-2-oxobutanoic acid. Reaction R01214 (K3557_14055, K3557_18375, K3557_18860), as in step 5 of module M00019.
Step 2: 3-Methyl-2-oxobutanoic acid <=> 2-Dehydropantoate. 5,10-Methylenetetrahydrofolate + 3-Methyl-2-oxobutanoic acid + H2O <=> Tetrahydrofolate + 2-Dehydropantoate (R01226, EC 2.1.2.11). Catalysed by 3-methyl-2-oxobutanoate hydroxymethyltransferase: K3557_00125, panB (K3557_19905).
Step 3: 2-Dehydropantoate <=> (R)-Pantoate. Reaction R02472. No gene is listed for this step.
Step 4: New starting compound: L-Aspartate <=> beta-Alanine. Reaction R00489. No gene is listed for this step.
Step 5: (R)-Pantoate + beta-Alanine <=> Pantothenate. ATP + (R)-Pantoate + beta-Alanine <=> AMP + Diphosphate + Pantothenate (R02473, EC 6.3.2.1). Catalysed by pantoate--beta-alanine ligase: panC (K3557_19910).

## Further reactions
Delta7-Avenasterol <=> 5-Dehydroavenasterol. Delta7-Avenasterol + 2 Ferrocytochrome b5 + Oxygen + 2 H+ <=> 5-Dehydroavenasterol + 2 Ferricytochrome b5 + 2 H2O (R07486, EC 1.14.19.20). Catalysed by Delta7-sterol 5-desaturase: K3557_05980.
Episterol <=> 5-Dehydroepisterol. Episterol + 2 Ferrocytochrome b5 + Oxygen + 2 H+ <=> 5-Dehydroepisterol + 2 Ferricytochrome b5 + 2 H2O (R07491, EC 1.14.19.20). Catalysed by Delta7-sterol 5-desaturase: K3557_05980.
3-Oxo-OPC8-CoA <=> OPC6-CoA. OPC6-CoA + Acetyl-CoA <=> CoA + 3-Oxo-OPC8-CoA (R07891, EC 2.3.1.16). Catalysed by acetyl-CoA acyltransferase: K3557_00410.
3-Oxo-OPC6-CoA <=> OPC4-CoA. OPC4-CoA + Acetyl-CoA <=> CoA + 3-Oxo-OPC6-CoA (R07895, EC 2.3.1.16). Catalysed by acetyl-CoA acyltransferase: K3557_00410.
3-Oxo-OPC4-CoA <=> (+)-7-Isojasmonic acid CoA. (+)-7-Isojasmonic acid CoA + Acetyl-CoA <=> CoA + 3-Oxo-OPC4-CoA (R07899, EC 2.3.1.16). Catalysed by acetyl-CoA acyltransferase: K3557_00410.
Geranylgeranyl diphosphate <=> Prephytoene diphosphate. 2 Geranylgeranyl diphosphate <=> Diphosphate + Prephytoene diphosphate (R02065, EC 2.5.1.32). Catalysed by 15-cis-phytoene synthase: K3557_08550.
Prephytoene diphosphate <=> 15-cis-Phytoene. Prephytoene diphosphate <=> Diphosphate + 15-cis-Phytoene (R04218, EC 2.5.1.32). Catalysed by 15-cis-phytoene synthase: K3557_08550.
Acetyl-CoA <=> Acetoacetyl-CoA. 2 Acetyl-CoA <=> CoA + Acetoacetyl-CoA (R00238, EC 2.3.1.16, 2.3.1.9). Catalysed by acetyl-CoA C-acetyltransferase: K3557_10005, K3557_14425, K3557_17915, K3557_19750; acetyl-CoA acyltransferase: K3557_00410.
5-Methylphenazine-1-carboxylate <=> Pyocyanine. 5-Methylphenazine-1-carboxylate + NADH + Oxygen <=> Pyocyanine + NAD+ + CO2 + H2O (R11346, EC 1.14.13.218). Catalysed by 5-methylphenazine-1-carboxylate 1-monooxygenase: K3557_19920.
Demethylmenaquinol <=> Menaquinol. Demethylmenaquinol + S-Adenosyl-L-methionine <=> Menaquinol + S-Adenosyl-L-homocysteine (R09736, EC 2.1.1.163). Catalysed by demethylmenaquinone methyltransferase / 2-methoxy-6-polyprenyl-1,4-benzoquinol methylase: ubiE.
D-Mannose 6-phosphate <=> D-Mannose 1-phosphate (R01818, EC 5.4.2.8). Catalysed by phosphomannomutase / phosphoglucomutase: K3557_04440.
Glycine <=> 5-Aminolevulinate. Succinyl-CoA + Glycine <=> 5-Aminolevulinate + CoA + CO2 (R00830, EC 2.3.1.37). Catalysed by 5-aminolevulinate synthase: hemA (K3557_10820).
Anthranilate <=> Anthraniloyl-CoA. ATP + Anthranilate + CoA <=> AMP + Diphosphate + Anthraniloyl-CoA (R00982, EC 6.2.1.32). Catalysed by 2-aminobenzoate-CoA ligase: K3557_10390.
Anthraniloyl-CoA <=> 2-Methylquinolin-4-ol. Anthraniloyl-CoA + 2 Malonyl-CoA <=> 2-Methylquinolin-4-ol + 3 CO2 + 3 CoA (R12049, EC 2.3.1.-). Catalysed by acyl carrier protein: K3557_07710, K3557_08705.
Indoleglycerol phosphate <=> Indole. Indoleglycerol phosphate <=> Indole + D-Glyceraldehyde 3-phosphate (R02340, EC 4.2.1.20). Catalysed by tryptophan synthase alpha chain: trpA; tryptophan synthase beta chain: trpB.
L-Methionine <=> S-Adenosyl-L-methionine. Orthophosphate + Diphosphate + S-Adenosyl-L-methionine <=> ATP + L-Methionine + H2O (R00177, EC 2.5.1.6). Catalysed by S-adenosylmethionine synthetase: metK (K3557_00745).
L-4-Hydroxyphenylglycine + L-Arginine + L-Serine <=> Nocardicin G. 5 ATP + 3 L-4-Hydroxyphenylglycine + L-Arginine + L-Serine + H2O <=> 5 AMP + 5 Diphosphate + Nocardicin G + L-4-Hydroxyphenylglycyl-L-arginine (R10880). Catalysed by MbtH protein: K3557_13290.
L-Tryptophan <=> Tryptamine. L-Tryptophan <=> Tryptamine + CO2 (R00685, EC 4.1.1.105, 4.1.1.28). Catalysed by aromatic-L-amino-acid/L-tryptophan decarboxylase: K3557_05650, K3557_20280.
N6-Hydroxy-L-lysine <=> N6-Acetyl-N6-hydroxy-L-lysine. Acetyl-CoA + N6-Hydroxy-L-lysine <=> CoA + N6-Acetyl-N6-hydroxy-L-lysine (R03168, EC 2.3.1.102). Catalysed by acetyl CoA:N6-hydroxylysine acetyl transferase: K3557_13310.
L-Arogenate <=> L-Tyrosine. L-Arogenate + NAD+ <=> L-Tyrosine + CO2 + NADH + H+ (R00732, EC 1.3.1.43). Catalysed by cyclohexadieny/prephenate dehydrogenase: K3557_03860.
L-Ornithine <=> D-Ornithine (R00672, EC 5.1.1.12). Catalysed by ornithine racemase: K3557_01410.
L-Arogenate <=> L-Phenylalanine. L-Arogenate <=> L-Phenylalanine + H2O + CO2 (R00691, EC 4.2.1.51). Catalysed by prephenate dehydratase: K3557_15075.
L-Glutamate + L-Cysteine => gamma-L-Glutamyl-L-cysteine. ATP + L-Glutamate + L-Cysteine <=> ADP + Orthophosphate + gamma-L-Glutamyl-L-cysteine (R00894, EC 6.3.2.2). Catalysed by glutamate---cysteine ligase: K3557_14670.
trans,trans-Farnesyl diphosphate <=> di-trans,poly-cis-Undecaprenyl diphosphate. trans,trans-Farnesyl diphosphate + 8 Isopentenyl diphosphate <=> di-trans,poly-cis-Undecaprenyl diphosphate + 8 Diphosphate (R06447, EC 2.5.1.31). Catalysed by undecaprenyl diphosphate synthase: K3557_09400.
trans,trans-Farnesyl diphosphate <=> all-trans-Octaprenyl diphosphate. trans,trans-Farnesyl diphosphate + 5 Isopentenyl diphosphate <=> all-trans-Octaprenyl diphosphate + 5 Diphosphate (R09248, EC 2.5.1.90). Catalysed by octaprenyl-diphosphate synthase: K3557_14465.
Acyl-carrier protein + Malonyl-CoA <=> Malonyl-[acyl-carrier protein]. Malonyl-CoA + Acyl-carrier protein <=> CoA + Malonyl-[acyl-carrier protein] (R01626, EC 2.3.1.39). Catalysed by [acyl-carrier-protein] S-malonyltransferase: fabD (K3557_07700), K3557_19380.
